Model Exported from COBRA Toolbox (hongzhonglu/yeast_GEM_multi_omics_analysis): Transport [ce, erm]
Organism: Saccharomyces cerevisiae S288C
52 reactions and 1 gene.

- 1-phosphatidyl-1D-myo-inositol (1-16:0, 2-16:1) (s_3118) ⇌ 1-phosphatidyl-1D-myo-inositol (1-16:0, 2-16:1) (s_3323) in the cytoplasm. 1-phosphatidyl-1D-myo-inositol (1-16:0, 2-16:1) transport, ER membrane-cell envelope, no gene assigned.
- 1-phosphatidyl-1D-myo-inositol (1-16:1, 2-16:1) (s_3119) ⇌ 1-phosphatidyl-1D-myo-inositol (1-16:1, 2-16:1) (s_3326) in the cytoplasm. 1-phosphatidyl-1D-myo-inositol (1-16:1, 2-16:1) transport, ER membrane-cell envelope, no gene assigned.
- 1-phosphatidyl-1D-myo-inositol (1-18:0, 2-16:1) (s_3120) ⇌ 1-phosphatidyl-1D-myo-inositol (1-18:0, 2-16:1) (s_3328) in the cytoplasm. 1-phosphatidyl-1D-myo-inositol (1-18:0, 2-16:1) transport, ER membrane-cell envelope, no gene assigned.
- 1-phosphatidyl-1D-myo-inositol (1-18:1, 2-16:1) (s_3121) ⇌ 1-phosphatidyl-1D-myo-inositol (1-18:1, 2-16:1) (s_3330) in the cytoplasm. 1-phosphatidyl-1D-myo-inositol (1-18:1, 2-16:1) transport, ER membrane-cell envelope, no gene assigned.
- 1-phosphatidyl-1D-myo-inositol (1-16:0, 2-18:1) (s_3122) ⇌ 1-phosphatidyl-1D-myo-inositol (1-16:0, 2-18:1) (s_3332) in the cytoplasm. 1-phosphatidyl-1D-myo-inositol (1-16:0, 2-18:1) transport, ER membrane-cell envelope, no gene assigned.
- 1-phosphatidyl-1D-myo-inositol (1-16:1, 2-18:1) (s_3123) ⇌ 1-phosphatidyl-1D-myo-inositol (1-16:1, 2-18:1) (s_3334) in the cytoplasm. 1-phosphatidyl-1D-myo-inositol (1-16:1, 2-18:1) transport, ER membrane-cell envelope, no gene assigned.
- 1-phosphatidyl-1D-myo-inositol (1-18:0, 2-18:1) (s_3124) ⇌ 1-phosphatidyl-1D-myo-inositol (1-18:0, 2-18:1) (s_3336) in the cytoplasm. 1-phosphatidyl-1D-myo-inositol (1-18:0, 2-18:1) transport, ER membrane-cell envelope, no gene assigned.
- 1-phosphatidyl-1D-myo-inositol (1-18:1, 2-18:1) (s_3125) ⇌ 1-phosphatidyl-1D-myo-inositol (1-18:1, 2-18:1) (s_3338) in the cytoplasm. 1-phosphatidyl-1D-myo-inositol (1-18:1, 2-18:1) transport, ER membrane-cell envelope, no gene assigned.
- phosphatidylcholine (1-16:0, 2-16:1) (s_3207) ⇌ phosphatidylcholine (1-16:0, 2-16:1) (s_3448) in the cytoplasm. phosphatidylcholine (1-16:0, 2-16:1) transport, ER membrane-cell envelope, no gene assigned.
- phosphatidylcholine (1-16:1, 2-16:1) (s_3208) ⇌ phosphatidylcholine (1-16:1, 2-16:1) (s_3452) in the cytoplasm. phosphatidylcholine (1-16:1, 2-16:1) transport, ER membrane-cell envelope, no gene assigned.
- phosphatidylcholine (1-18:0, 2-16:1) (s_3209) ⇌ phosphatidylcholine (1-18:0, 2-16:1) (s_3454) in the cytoplasm. phosphatidylcholine (1-18:0, 2-16:1) transport, ER membrane-cell envelope, no gene assigned.
- phosphatidylcholine (1-18:1, 2-16:1) (s_3210) ⇌ phosphatidylcholine (1-18:1, 2-16:1) (s_3456) in the cytoplasm. phosphatidylcholine (1-18:1, 2-16:1) transport, ER membrane-cell envelope, no gene assigned.
- phosphatidylcholine (1-16:0, 2-18:1) (s_3211) ⇌ phosphatidylcholine (1-16:0, 2-18:1) (s_3458) in the cytoplasm. phosphatidylcholine (1-16:0, 2-18:1) transport, ER membrane-cell envelope, no gene assigned.
- phosphatidylcholine (1-16:1, 2-18:1) (s_3212) ⇌ phosphatidylcholine (1-16:1, 2-18:1) (s_3460) in the cytoplasm. phosphatidylcholine (1-16:1, 2-18:1) transport, ER membrane-cell envelope, no gene assigned.
- phosphatidylcholine (1-18:0, 2-18:1) (s_3213) ⇌ phosphatidylcholine (1-18:0, 2-18:1) (s_3461) in the cytoplasm. phosphatidylcholine (1-18:0, 2-18:1) transport, ER membrane-cell envelope, no gene assigned.
- phosphatidylcholine (1-18:1, 2-18:1) (s_3214) ⇌ phosphatidylcholine (1-18:1, 2-18:1) (s_3462) in the cytoplasm. phosphatidylcholine (1-18:1, 2-18:1) transport, ER membrane-cell envelope, no gene assigned.
- phosphatidylethanolamine (1-16:0, 2-16:1) (s_3181) ⇌ phosphatidylethanolamine (1-16:0, 2-16:1) (s_3465) in the cytoplasm. phosphatidylethanolamine (1-16:0, 2-16:1) transport, ER membrane-cell envelope, encoded by DRS2.
- phosphatidylethanolamine (1-16:1, 2-16:1) (s_3185) ⇌ phosphatidylethanolamine (1-16:1, 2-16:1) (s_3467) in the cytoplasm. phosphatidylethanolamine (1-16:1, 2-16:1) transport, ER membrane-cell envelope, encoded by DRS2.
- phosphatidylethanolamine (1-18:0, 2-16:1) (s_3187) ⇌ phosphatidylethanolamine (1-18:0, 2-16:1) (s_3469) in the cytoplasm. phosphatidylethanolamine (1-18:0, 2-16:1) transport, ER membrane-cell envelope, encoded by DRS2.
- phosphatidylethanolamine (1-18:1, 2-16:1) (s_3189) ⇌ phosphatidylethanolamine (1-18:1, 2-16:1) (s_3471) in the cytoplasm. phosphatidylethanolamine (1-18:1, 2-16:1) transport, ER membrane-cell envelope, encoded by DRS2.
- phosphatidylethanolamine (1-16:0, 2-18:1) (s_3191) ⇌ phosphatidylethanolamine (1-16:0, 2-18:1) (s_3473) in the cytoplasm. phosphatidylethanolamine (1-16:0, 2-18:1) transport, ER membrane-cell envelope, encoded by DRS2.
- phosphatidylethanolamine (1-16:1, 2-18:1) (s_3193) ⇌ phosphatidylethanolamine (1-16:1, 2-18:1) (s_3474) in the cytoplasm. phosphatidylethanolamine (1-16:1, 2-18:1) transport, ER membrane-cell envelope, encoded by DRS2.
- phosphatidylethanolamine (1-18:0, 2-18:1) (s_3195) ⇌ phosphatidylethanolamine (1-18:0, 2-18:1) (s_3475) in the cytoplasm. phosphatidylethanolamine (1-18:0, 2-18:1) transport, ER membrane-cell envelope, encoded by DRS2.
- phosphatidylethanolamine (1-18:1, 2-18:1) (s_3197) ⇌ phosphatidylethanolamine (1-18:1, 2-18:1) (s_3476) in the cytoplasm. phosphatidylethanolamine (1-18:1, 2-18:1) transport, ER membrane-cell envelope, encoded by DRS2.
- lignoceric acid (s_2864) ⇌ lignoceric acid (s_2869) in the cytoplasm. lignoceric acid transport, cell envelope-ER membrane, no gene assigned.
- cerotic acid (s_2866) ⇌ cerotic acid (s_2870) in the cytoplasm. cerotic acid transport, cell envelope-ER membrane, no gene assigned.
- phosphatidate (1-16:0, 2-16:1) (s_3527) ⇌ phosphatidate (1-16:0, 2-16:1) (s_2954) in the cytoplasm. phosphatidate (1-16:0, 2-16:1) transport, cell envelope-ER membrane, no gene assigned.
- phosphatidate (1-16:1, 2-16:1) (s_3528) ⇌ phosphatidate (1-16:1, 2-16:1) (s_2956) in the cytoplasm. phosphatidate (1-16:1, 2-16:1) transport, cell envelope-ER membrane, no gene assigned.
- phosphatidate (1-18:0, 2-16:1) (s_3529) ⇌ phosphatidate (1-18:0, 2-16:1) (s_2958) in the cytoplasm. phosphatidate (1-18:0, 2-16:1) transport, cell envelope-ER membrane, no gene assigned.
- phosphatidate (1-18:1, 2-16:1) (s_3530) ⇌ phosphatidate (1-18:1, 2-16:1) (s_2960) in the cytoplasm. phosphatidate (1-18:1, 2-16:1) transport, cell envelope-ER membrane, no gene assigned.
- phosphatidate (1-16:0, 2-18:1) (s_3531) ⇌ phosphatidate (1-16:0, 2-18:1) (s_2955) in the cytoplasm. phosphatidate (1-16:0, 2-18:1) transport, cell envelope-ER membrane, no gene assigned.
- phosphatidate (1-16:1, 2-18:1) (s_3532) ⇌ phosphatidate (1-16:1, 2-18:1) (s_2957) in the cytoplasm. phosphatidate (1-16:1, 2-18:1) transport, cell envelope-ER membrane, no gene assigned.
- phosphatidate (1-18:0, 2-18:1) (s_3533) ⇌ phosphatidate (1-18:0, 2-18:1) (s_2959) in the cytoplasm. phosphatidate (1-18:0, 2-18:1) transport, cell envelope-ER membrane, no gene assigned.
- phosphatidate (1-18:1, 2-18:1) (s_3534) ⇌ phosphatidate (1-18:1, 2-18:1) (s_2961) in the cytoplasm. phosphatidate (1-18:1, 2-18:1) transport, cell envelope-ER membrane, no gene assigned.
- 1-phosphatidyl-1D-myo-inositol 4-phosphate (1-16:0, 2-16:1) (s_3325) ⇌ 1-phosphatidyl-1D-myo-inositol 4-phosphate (1-16:0, 2-16:1) (s_3584) in the cytoplasm. 1-phosphatidyl-1D-myo-inositol 4-phosphate (1-16:0, 2-16:1) transport, cell envelope-ER membrane, no gene assigned.
- 1-phosphatidyl-1D-myo-inositol 4-phosphate (1-16:1, 2-16:1) (s_3327) ⇌ 1-phosphatidyl-1D-myo-inositol 4-phosphate (1-16:1, 2-16:1) (s_3585) in the cytoplasm. 1-phosphatidyl-1D-myo-inositol 4-phosphate (1-16:1, 2-16:1) transport, cell envelope-ER membrane, no gene assigned.
- 1-phosphatidyl-1D-myo-inositol 4-phosphate (1-18:0, 2-16:1) (s_3329) ⇌ 1-phosphatidyl-1D-myo-inositol 4-phosphate (1-18:0, 2-16:1) (s_3586) in the cytoplasm. 1-phosphatidyl-1D-myo-inositol 4-phosphate (1-18:0, 2-16:1) transport, cell envelope-ER membrane, no gene assigned.
- 1-phosphatidyl-1D-myo-inositol 4-phosphate (1-18:1, 2-16:1) (s_3331) ⇌ 1-phosphatidyl-1D-myo-inositol 4-phosphate (1-18:1, 2-16:1) (s_3587) in the cytoplasm. 1-phosphatidyl-1D-myo-inositol 4-phosphate (1-18:1, 2-16:1) transport, cell envelope-ER membrane, no gene assigned.
- 1-phosphatidyl-1D-myo-inositol 4-phosphate (1-16:0, 2-18:1) (s_3333) ⇌ 1-phosphatidyl-1D-myo-inositol 4-phosphate (1-16:0, 2-18:1) (s_3588) in the cytoplasm. 1-phosphatidyl-1D-myo-inositol 4-phosphate (1-16:0, 2-18:1) transport, cell envelope-ER membrane, no gene assigned.
- 1-phosphatidyl-1D-myo-inositol 4-phosphate (1-16:1, 2-18:1) (s_3335) ⇌ 1-phosphatidyl-1D-myo-inositol 4-phosphate (1-16:1, 2-18:1) (s_3589) in the cytoplasm. 1-phosphatidyl-1D-myo-inositol 4-phosphate (1-16:1, 2-18:1) transport, cell envelope-ER membrane, no gene assigned.
- 1-phosphatidyl-1D-myo-inositol 4-phosphate (1-18:0, 2-18:1) (s_3337) ⇌ 1-phosphatidyl-1D-myo-inositol 4-phosphate (1-18:0, 2-18:1) (s_3590) in the cytoplasm. 1-phosphatidyl-1D-myo-inositol 4-phosphate (1-18:0, 2-18:1) transport, cell envelope-ER membrane, no gene assigned.
- 1-phosphatidyl-1D-myo-inositol 4-phosphate (1-18:1, 2-18:1) (s_3339) ⇌ 1-phosphatidyl-1D-myo-inositol 4-phosphate (1-18:1, 2-18:1) (s_3591) in the cytoplasm. 1-phosphatidyl-1D-myo-inositol 4-phosphate (1-18:1, 2-18:1) transport, cell envelope-ER membrane, no gene assigned.
- 1-phosphatidyl-1D-myo-inositol 4,5-bisphosphate (1-16:0, 2-16:1) (s_3408) ⇌ 1-phosphatidyl-1D-myo-inositol 4,5-bisphosphate (1-16:0, 2-16:1) (s_3608) in the cytoplasm. 1-phosphatidyl-1D-myo-inositol 4,5-bisphosphate (1-16:0, 2-16:1) transport, cell envelope-ER membrane, no gene assigned.
- 1-phosphatidyl-1D-myo-inositol 4,5-bisphosphate (1-16:1, 2-16:1) (s_3409) ⇌ 1-phosphatidyl-1D-myo-inositol 4,5-bisphosphate (1-16:1, 2-16:1) (s_3609) in the cytoplasm. 1-phosphatidyl-1D-myo-inositol 4,5-bisphosphate (1-16:1, 2-16:1) transport, cell envelope-ER membrane, no gene assigned.
- 1-phosphatidyl-1D-myo-inositol 4,5-bisphosphate (1-18:0, 2-16:1) (s_3410) ⇌ 1-phosphatidyl-1D-myo-inositol 4,5-bisphosphate (1-18:0, 2-16:1) (s_3610) in the cytoplasm. 1-phosphatidyl-1D-myo-inositol 4,5-bisphosphate (1-18:0, 2-16:1) transport, cell envelope-ER membrane, no gene assigned.
- 1-phosphatidyl-1D-myo-inositol 4,5-bisphosphate (1-18:1, 2-16:1) (s_3411) ⇌ 1-phosphatidyl-1D-myo-inositol 4,5-bisphosphate (1-18:1, 2-16:1) (s_3611) in the cytoplasm. 1-phosphatidyl-1D-myo-inositol 4,5-bisphosphate (1-18:1, 2-16:1) transport, cell envelope-ER membrane, no gene assigned.
- 1-phosphatidyl-1D-myo-inositol 4,5-bisphosphate (1-16:0, 2-18:1) (s_3412) ⇌ 1-phosphatidyl-1D-myo-inositol 4,5-bisphosphate (1-16:0, 2-18:1) (s_3612) in the cytoplasm. 1-phosphatidyl-1D-myo-inositol 4,5-bisphosphate (1-16:0, 2-18:1) transport, cell envelope-ER membrane, no gene assigned.
- 1-phosphatidyl-1D-myo-inositol 4,5-bisphosphate (1-16:1, 2-18:1) (s_3413) ⇌ 1-phosphatidyl-1D-myo-inositol 4,5-bisphosphate (1-16:1, 2-18:1) (s_3613) in the cytoplasm. 1-phosphatidyl-1D-myo-inositol 4,5-bisphosphate (1-16:1, 2-18:1) transport, cell envelope-ER membrane, no gene assigned.
- 1-phosphatidyl-1D-myo-inositol 4,5-bisphosphate (1-18:0, 2-18:1) (s_3414) ⇌ 1-phosphatidyl-1D-myo-inositol 4,5-bisphosphate (1-18:0, 2-18:1) (s_3614) in the cytoplasm. 1-phosphatidyl-1D-myo-inositol 4,5-bisphosphate (1-18:0, 2-18:1) transport, cell envelope-ER membrane, no gene assigned.
- 1-phosphatidyl-1D-myo-inositol 4,5-bisphosphate (1-18:1, 2-18:1) (s_3415) ⇌ 1-phosphatidyl-1D-myo-inositol 4,5-bisphosphate (1-18:1, 2-18:1) (s_3615) in the cytoplasm. 1-phosphatidyl-1D-myo-inositol 4,5-bisphosphate (1-18:1, 2-18:1) transport, cell envelope-ER membrane, no gene assigned.
- zymosteryl palmitoleate (s_3446) ⇌ zymosteryl palmitoleate (s_3669) in the cytoplasm. zymosteryl palmitoleate transport, ER membrane-cell envelope, no gene assigned.
- zymosteryl oleate (s_3445) ⇌ zymosteryl oleate (s_3670) in the cytoplasm. zymosteryl oleate transport, ER membrane-cell envelope, no gene assigned.